Phenylalanine, tyrosine and tryptophan biosynthesis - Helicobacter pylori 908
KEGG pathway hpi00400
Organism: Helicobacter pylori 908 (Prokaryotes > Bacteria > Campylobacterota > Helicobacter)
Genes are placed on KEGG's reference pathway by orthology. The organism may not use every step.
Class: Metabolism > Amino acid metabolism

## Shikimate pathway, phosphoenolpyruvate + erythrose-4P => chorismate (module M00022, complete in this genome)
(1) Phosphoenolpyruvate + D-Erythrose 4-phosphate => 2-Dehydro-3-deoxy-D-arabino-heptonate 7-phosphate. Phosphoenolpyruvate + D-Erythrose 4-phosphate + H2O <=> 2-Dehydro-3-deoxy-D-arabino-heptonate 7-phosphate + Orthophosphate (R01826, EC 2.5.1.54). Catalysed by 3-deoxy-7-phosphoheptulonate synthase: hp908_0143.
(2) 2-Dehydro-3-deoxy-D-arabino-heptonate 7-phosphate => 3-Dehydroquinate. 2-Dehydro-3-deoxy-D-arabino-heptonate 7-phosphate <=> 3-Dehydroquinate + Orthophosphate (R03083, EC 4.2.3.4). Catalysed by 3-dehydroquinate synthase: aroB (hp908_0297).
(3) 3-Dehydroquinate <=> 3-Dehydroshikimate. 3-Dehydroquinate <=> 3-Dehydroshikimate + H2O (R03084, EC 4.2.1.10). Catalysed by 3-dehydroquinate dehydratase II: aroD (hp908_0426).
(4) 3-Dehydroshikimate <=> Shikimate. Shikimate + NADP+ <=> 3-Dehydroshikimate + NADPH + H+ (R02413, EC 1.1.1.25). Catalysed by shikimate dehydrogenase: aroE (hp908_1248).
(5) Shikimate => Shikimate 3-phosphate. ATP + Shikimate <=> ADP + Shikimate 3-phosphate (R02412, EC 2.7.1.71). Catalysed by shikimate kinase: aroK (hp908_0166).
(6) Shikimate 3-phosphate <=> 5-O-(1-Carboxyvinyl)-3-phosphoshikimate. Phosphoenolpyruvate + Shikimate 3-phosphate <=> Orthophosphate + 5-O-(1-Carboxyvinyl)-3-phosphoshikimate (R03460, EC 2.5.1.19). Catalysed by 3-phosphoshikimate 1-carboxyvinyltransferase: hp908_1042.
(7) 5-O-(1-Carboxyvinyl)-3-phosphoshikimate => Chorismate. 5-O-(1-Carboxyvinyl)-3-phosphoshikimate <=> Chorismate + Orthophosphate (R01714, EC 4.2.3.5). Catalysed by chorismate synthase: aroC (hp908_0676).

## Tryptophan biosynthesis, chorismate => tryptophan (module M00023, complete in this genome)
(1) Chorismate => Anthranilate. Chorismate + Ammonia <=> Anthranilate + Pyruvate + H2O (R00985, EC 4.1.3.27). Catalysed by anthranilate synthase component I: trpE (hp908_1282); anthranilate synthase component II: trpG (hp908_1281). Alternatively: Chorismate + L-Glutamine <=> Anthranilate + Pyruvate + L-Glutamate (R00986, EC 4.1.3.27). Catalysed by anthranilate synthase component I: trpE; anthranilate synthase component II: trpG.
(2) Anthranilate <=> N-(5-Phospho-D-ribosyl)anthranilate. N-(5-Phospho-D-ribosyl)anthranilate + Diphosphate <=> Anthranilate + 5-Phospho-alpha-D-ribose 1-diphosphate (R01073, EC 2.4.2.18). Catalysed by anthranilate phosphoribosyltransferase: trpD (hp908_1280).
(3) N-(5-Phospho-D-ribosyl)anthranilate <=> 1-(2-Carboxyphenylamino)-1-deoxy-D-ribulose 5-phosphate (R03509, EC 5.3.1.24). Catalysed by indole-3-glycerol phosphate synthase / phosphoribosylanthranilate isomerase: trpC (hp908_1279).
(4) 1-(2-Carboxyphenylamino)-1-deoxy-D-ribulose 5-phosphate <=> Indoleglycerol phosphate. 1-(2-Carboxyphenylamino)-1-deoxy-D-ribulose 5-phosphate <=> Indoleglycerol phosphate + CO2 + H2O (R03508, EC 4.1.1.48). Catalysed by indole-3-glycerol phosphate synthase: hp908_0290; indole-3-glycerol phosphate synthase / phosphoribosylanthranilate isomerase: trpC.
(5) Indoleglycerol phosphate <=> L-Tryptophan. L-Serine + Indoleglycerol phosphate <=> L-Tryptophan + D-Glyceraldehyde 3-phosphate + H2O (R02722, EC 4.2.1.20). Catalysed by tryptophan synthase alpha chain: trpA (hp908_1277); tryptophan synthase beta chain: trpB (hp908_1278).

## Tyrosine biosynthesis, chorismate => HPP => tyrosine (module M00025, partly present)
(1) Chorismate <=> Prephenate (R01715, EC 5.4.99.5). Catalysed by chorismate mutase: hp908_0305.
(2) Prephenate <=> 3-(4-Hydroxyphenyl)pyruvate. Prephenate + NAD+ <=> 3-(4-Hydroxyphenyl)pyruvate + CO2 + NADH + H+ (R01728, EC 1.3.1.12). Catalysed by prephenate dehydrogenase: hp908_1381.
(3) 3-(4-Hydroxyphenyl)pyruvate <=> L-Tyrosine. L-Tyrosine + 2-Oxoglutarate <=> 3-(4-Hydroxyphenyl)pyruvate + L-Glutamate (R00734, EC 2.6.1.1). Catalysed by aspartate aminotransferase: hp908_0683.

## Further reactions
* Phenylpyruvate <=> L-Phenylalanine. L-Phenylalanine + 2-Oxoglutarate <=> Phenylpyruvate + L-Glutamate (R00694, EC 2.6.1.1). Catalysed by aspartate aminotransferase: hp908_0683.
* Indoleglycerol phosphate <=> Indole. Indoleglycerol phosphate <=> Indole + D-Glyceraldehyde 3-phosphate (R02340, EC 4.2.1.20). Catalysed by tryptophan synthase alpha chain: trpA; tryptophan synthase beta chain: trpB.
* Indole => L-Tryptophan. L-Serine + Indole <=> L-Tryptophan + H2O (R00674, EC 4.2.1.20). Catalysed by tryptophan synthase alpha chain: trpA; tryptophan synthase beta chain: trpB.

## Modules complete in this genome
* Shikimate pathway, phosphoenolpyruvate + erythrose-4P => chorismate (M00022)
* Tryptophan biosynthesis, chorismate => tryptophan (M00023)
